dTDP-sibirosamine biosynthesis in an organism or community that the file does not name
Subsystem of agita_genomic (mishakula-group/Dechloromonas_agitata_GSM), a genome-scale metabolic model of an organism or community that the file does not name. It holds 3 reactions and 6 genes.

reaction | equation | compartment | EC | gene rule | PMID
G1PTT: dTTP:alpha-D-glucose-1-phosphate thymidylyltransferase | Glucose-1-phosphate-c0 + TTP-c0 <-> PPi-c0 + dTDPglucose-c0 | cytosol | 2.7.7.24 | NZ_KI912532_1_2397750_2398619 or NZ_KI912532_1_3324316_3323453 | -
TDPGDH: dTDPglucose 4,6-hydro-lyase | dTDPglucose-c0 -> H2O-c0 + dTDP-4-oxo-6-deoxy-D-glucose-c0 | cytosol | 4.2.1.46 | NZ_KI912532_1_2396689_2397729 or NZ_KI912532_1_3326284_3325256 | -
TDPDRE: dTDP-4-dehydro-6-deoxy-D-glucose 3,5-epimerase | dTDP-4-oxo-6-deoxy-D-glucose-c0 <-> dTDP-4-oxo-L-rhamnose-c0 | cytosol | 5.1.3.13 | NZ_KI912532_1_2398634_2399167 or NZ_KI912532_1_3323441_3322881 | -

Genes: NZ_KI912532_1_2397750_2398619, NZ_KI912532_1_3324316_3323453, NZ_KI912532_1_2396689_2397729, NZ_KI912532_1_3326284_3325256, NZ_KI912532_1_2398634_2399167, NZ_KI912532_1_3323441_3322881